Reactions with no subsystem in an organism or community that the file does not name (part 3 of 3)
Subsystem of GCA_025148125.1 (dienerlab/2026_strain_course), a genome-scale metabolic model of an organism or community that the file does not name. It holds 376 reactions and 106 genes.

249. O-Succinylbenzoyl-CoA 1,4-dihydroxy-2-naphthoate-lyase (rxn02898_c0), EC 4.1.3.36
   Succinylbenzoyl-CoA → CoA + 1-4-Dihydroxy-2-naphthoate  (cytosol)
   KEGG R04150; MetaNetX MNXR102012

250. 1,4-dihydroxy-2-naphthoate octaprenyltransferase (rxn08333_c0), EC 2.5.1.74
   1-4-Dihydroxy-2-naphthoate + Farnesylfarnesylgeraniol → PPi + CO2 + 2-Demethylmenaquinol 8  (cytosol)

251. S-adenosylmethione:2-demthylmenaquinole methyltransferase (menaquinone 8) (rxn08130_c0), EC 2.1.1.163
   S-Adenosyl-L-methionine + 2-Demethylmenaquinol 8 → H+ + S-Adenosyl-homocysteine + Menaquinol 8  (cytosol)

252. S-Adenosyl-L-methionine:precorrin-4 C20-methyltransferase (rxn02775_c0), EC 2.1.1.130
   S-Adenosyl-L-methionine + Precorrin 2 ⇌ H+ + S-Adenosyl-homocysteine + Precorrin 3A  (cytosol)
   KEGG R03948; MetaNetX MNXR102394

253. melibiose transport in via symport (rxn05612_c0)
   H+ [extracellular space] + Melibiose [extracellular space] ⇌ H+ [cytosol] + Melibiose [cytosol]
   MetaNetX MNXR101460

254. L-tryptophan transport in via proton symport (rxn05663_c0), EC 2.A.3.1.-
   H+ [extracellular space] + L-Tryptophan [extracellular space] ⇌ H+ [cytosol] + L-Tryptophan [cytosol]
   MetaNetX MNXR104950

255. 1,2 diacylglycerol transport via flipping (periplasm to cytoplasm, n-C18:0) (rxn07917_c0)
   1,2-Diacyl-sn-glycerol dioctadecanoyl [extracellular space] ⇌ 1,2-Diacyl-sn-glycerol dioctadecanoyl [cytosol]

256. diacylglycerol kinase (n-C18:0) (rxn08299_c0), EC 2.7.1.107
   ATP + 1,2-Diacyl-sn-glycerol dioctadecanoyl → ADP + 1,2-dioctadecanoyl-sn-glycerol 3-phosphate  (cytosol)

257. CDP-diacylglycerol synthetase (n-C18:0) (rxn08311_c0), EC 2.7.7.41
   CTP + 1,2-dioctadecanoyl-sn-glycerol 3-phosphate → PPi + H+ + CDP-1,2-dioctadecanoylglycerol  (cytosol)

258. (2E,6E)-farnesyl-diphosphate:isopentenyl-diphosphate farnesyltranstransferase (adding 5 isopentenyl units) (rxn09037_c0), EC 2.5.1.90
   5 Isopentenyldiphosphate + Farnesyldiphosphate → 5 PPi + 5 H+ + Farnesylfarnesylgeraniol  (cytosol)
   KEGG R09248; MetaNetX MNXR102153

259. CoA transporter (rxn10832_c0)
   CoA [extracellular space] ⇌ CoA [cytosol]

260. Glutathione transport via proton symport (rxn12539_c0)
   H+ [extracellular space] + GSH [extracellular space] ⇌ H+ [cytosol] + GSH [cytosol]

261. Glutathione:protein-disulfide oxidoreductase (rxn06527_c0), EC 1.8.4.2
   Protein dithiol + Oxidized glutathione ⇌ 2 GSH + Protein disulfide  (cytosol)
   KEGG R03915; MetaNetX MNXR100445

262. glutaredoxin reductase (rxn08670_c0), EC 1.8.4.2
   2 GSH + glutaredoxin (oxidized) ⇌ Oxidized glutathione + glutaredoxin (reduced)  (cytosol)

263. Pyridoxal transport (rxn12666_c0)
   Pyridoxal [extracellular space] ⇌ Pyridoxal [cytosol]
   MetaNetX MNXR103370

264. ATP:pyridoxal 5'-phosphotransferase (rxn00124_c0), EC 2.7.1.35
   ATP + Pyridoxal → H+ + ADP + Pyridoxal phosphate  (cytosol)
   KEGG R00174; MetaNetX MNXR103361

265. ATP:D-ribose-5-phosphate diphosphotransferase (rxn15108_c0), EC 2.7.6.1
   ATP + alpha-D-Ribose 5-phosphate → H+ + AMP + PRPP  (cytosol)

266. Siroheme transport via ABC system (rxn90020_c0)
   H2O [cytosol] + ATP [cytosol] + Siroheme [extracellular space] → Phosphate [cytosol] + H+ [cytosol] + ADP [cytosol] + Siroheme [cytosol]

267. Adenosine 5'-monophosphate phosphohydrolase (rxn00132_c0), EC 3.1.3.5
   H2O + AMP → Phosphate + Adenosine  (cytosol)
   KEGG R00183; MetaNetX MNXR102037

268. cobalt-precorrin-4 methyltransferase (rxn04048_c0), EC 2.1.1.133
   S-Adenosyl-L-methionine + Cobalt-precorrin 4 → H+ + S-Adenosyl-homocysteine + Cobalt-precorrin 5  (cytosol)

269. cobalt-precorrin 5A acylhydrolase (rxn07586_c0), EC 3.7.1.12
   H2O + Cobalt-precorrin 5 ⇌ H+ + Acetaldehyde + Cobalt-precorrin 5B  (cytosol)

270. acetaldehyde transport via diffusion (extracellular to periplasm) (rxn08032_c0)
   Acetaldehyde [cytosol] ⇌ Acetaldehyde [extracellular space]

271. NADP+ 2'-phosphohydrolase (rxn00088_c0), EC 3.1.3.2, 3.1.3.1
   H2O + NADP → Phosphate + NAD  (cytosol)
   KEGG R00118; MetaNetX MNXR101798

272. Cytidine-5'-monophosphate phosphohydrolase (rxn00363_c0), EC 3.1.3.5
   H2O + CMP → Phosphate + Cytidine  (cytosol)
   KEGG R00511; MetaNetX MNXR102034

273. butanoyl-CoA:phosphate butanoyltransferase (rxn00871_c0), EC 2.3.1.19
   Phosphate + Butyryl-CoA ⇌ CoA + Butanoylphosphate  (cytosol)
   KEGG R01174; MetaNetX MNXR102390

274. 3-Phospho-D-glycerate:NAD+ 2-oxidoreductase (rxn01101_c0), EC 1.1.1.95
   NAD + 3-Phosphoglycerate ⇌ H+ + NADH + 3-Phosphonooxypyruvate  (cytosol)
   KEGG R01513; MetaNetX MNXR102527

275. 3-(indol-3-yl)pyruvate carboxy-lyase [(2-indol-3-yl)acetaldehyde-forming] (rxn01450_c0), EC 4.1.1.43
   H+ + Indolepyruvate → CO2 + Indoleacetaldehyde  (cytosol)
   KEGG R01974; MetaNetX MNXR100837

276. 2'-Deoxyinosine-5'-triphosphate pyrophosphohydrolase (rxn02518_c0), EC 3.6.1.23, 3.6.1.9
   H2O + dITP → PPi + 2 H+ + dIMP  (cytosol)
   KEGG R03531; MetaNetX MNXR102050

277. 5'-nucleotidase (dIMP) (rxn09010_c0), EC 3.1.3.5
   H2O + dIMP → Phosphate + Deoxyinosine  (cytosol)

278. Transport of a-ketoglutarate, extracellular (rxn05493_c0), EC 2.A.1.6.-
   2 H+ [extracellular space] + 2-Oxoglutarate [extracellular space] ⇌ 2 H+ [cytosol] + 2-Oxoglutarate [cytosol]
   MetaNetX MNXR95661

279. acetyl-CoA:2-oxoglutarate C-acetyltransferase (thioester-hydrolysing, carboxymethyl forming) (rxn00202_c0), EC 2.3.3.14
   H+ + CoA + Homocitrate ⇌ H2O + 2-Oxoglutarate + Acetyl-CoA  (cytosol)
   MetaNetX MNXR106445

280. acetyl-CoA:oxaloacetate C-acetyltransferase (thioester-hydrolysing) (rxn00256_c0), EC 2.3.3.3, 2.3.3.16, 2.3.3.1
   H2O + Acetyl-CoA + Oxaloacetate → H+ + CoA + Citrate  (cytosol)
   KEGG R00351; MetaNetX MNXR96920

281. NADH dehydrogenase (ubiquinone-8 & 3 protons) (periplasm) (rxn08972_c0), EC 7.1.1.2
   5 H+ [cytosol] + NADH [cytosol] + Ubiquinone-8 [cytosol] ⇌ NAD [cytosol] + 4 H+ [extracellular space] + Ubiquinol-8 [cytosol]

282. NADH dehydrogenase (menaquinone-8 & 2 protons) (rxn10123_c0), EC 7.1.1.2
   3 H+ [cytosol] + NADH [cytosol] + Menaquinone 8 [cytosol] → NAD [cytosol] + 2 H+ [extracellular space] + Menaquinol 8 [cytosol]

283. alpha-Aminopropiononitrile aminohydrolase (rxn15410_c0), EC 3.5.5.1
   2 H2O + H+ + alpha-Aminopropiononitrile ⇌ NH3 + D-Alanine  (cytosol)

284. D-Amino acid dehydrogenase (rxn08291_c0), EC 1.4.99.6
   H2O + H+ + FAD + D-Alanine → Pyruvate + NH3 + FADH2  (cytosol)

285. Nicotinamide ribonucleotide phosphohydrolase (rxn01670_c0), EC 3.1.3.5
   H2O + Nicotinamide ribonucleotide → Phosphate + N-Ribosylnicotinamide  (cytosol)
   KEGG R02323; MetaNetX MNXR101970

286. anteisopentadecanoyl-Phosphatidylglycerophosphate phosphohydrolase (rxn10269_c0), EC 3.1.3.27
   H2O + Dianteisopentadecanoylphosphatidylglycerophosphate → Phosphate + H+ + Dianteisopentadecanoylphosphatidylglycerol  (cytosol)

287. D-ribose-5-phosphate aldose-ketose-isomerase (rxn00777_c0), EC 5.3.1.6
   ribose-5-phosphate ⇌ D-Ribulose5-phosphate  (cytosol)
   MetaNetX MNXR106809

288. Uracil permease (rxn05197_c0), EC 2.A.40.-.-
   H+ [extracellular space] + Uracil [extracellular space] ⇌ H+ [cytosol] + Uracil [cytosol]
   MetaNetX MNXR105148

289. mannitol transport via PEP:Pyr PTS (rxn05617_c0)
   Phosphoenolpyruvate [cytosol] + D-Mannitol [extracellular space] → Pyruvate [cytosol] + D-mannitol-1-phosphate [cytosol]

290. D-Mannitol-1-phosphate:NAD+ 5-oxidoreductase (rxn15354_c0), EC 1.1.1.140
   NAD + D-mannitol-1-phosphate ⇌ H+ + NADH + 6-O-phosphonato-beta-D-fructofuranose  (cytosol)

291. (1R,2S)-1-hydroxybutane-1,2,4-tricarboxylate:NAD+ oxidoreductase (decarboxylating) (rxn01419_c0), EC 1.1.1.87, 1.1.1.286
   NAD + Homoisocitrate → CO2 + NADH + 2-Oxoadipate  (cytosol)
   KEGG R01934; MetaNetX MNXR107239

292. 2-Hydroxybutane-1,2,4-tricarboxylate hydro-lyase (rxn02466_c0), EC 4.2.1.114
   Homocitrate ⇌ H2O + cis-Homoaconitate  (cytosol)
   MetaNetX MNXR108174

293. Homoisocitrate hydro-lyase (rxn03034_c0), EC 4.2.1.114
   Homoisocitrate ⇌ H2O + cis-Homoaconitate  (cytosol)
   KEGG R04371; MetaNetX MNXR100552

294. 3'-Phospho-5'-adenylyl sulfate 3'-phosphohydrolase (rxn00360_c0), EC 3.1.3.7
   H2O + 3-phosphoadenylylsulfate → Phosphate + APS  (cytosol)
   KEGG R00508; MetaNetX MNXR96322

295. D-tagatose 1,6-bisphosphate D-glyceraldehyde-3-phosphate-lyase (glycerone-phosphate-forming) (rxn00787_c0), EC 4.1.2.40
   D-Tagatose 1,6-biphosphate ⇌ Glycerone-phosphate + Glyceraldehyde3-phosphate  (cytosol)
   KEGG R01069; MetaNetX MNXR104798

296. D-Galactose 6-phosphate ketol-isomerase (rxn02318_c0), EC 5.3.1.26
   6-Phospho-D-galactose ⇌ D-Tagatose 6-phosphate  (cytosol)
   KEGG R03240; MetaNetX MNXR108042

297. L-lactate reversible transport via proton symport (rxn05602_c0)
   H+ [extracellular space] + L-Lactate [extracellular space] ⇌ H+ [cytosol] + L-Lactate [cytosol]
   MetaNetX MNXR101277

298. 1,2-Diacyl-sn-glycerol acylhydrolase (rxn06217_c0), EC 3.1.1.116, 3.1.1.79, 3.1.1.34
   H2O + 1,2-Diacyl-sn-glycerol ⇌ H+ + Carboxylic acid + Glyceride  (cytosol)
   KEGG R02687, R05209; MetaNetX MNXR107668

299. UDP-4-deoxy-4-formamido-L-arabinose:undecaprenyl-phosphate 4-deoxy-4-formamido-L-arabinosyltransferase (rxn07476_c0), EC 2.4.2.53
   H+ + Undecaprenylphosphate + UDP-L-Ara4FN ⇌ UDP + Undecaprenyl phosphate alpha-L-Ara4FN  (cytosol)

300. D-lactate transport via proton symport (periplasm) (rxn08350_c0)
   H+ [extracellular space] + D-Lactate [extracellular space] ⇌ H+ [cytosol] + D-Lactate [cytosol]
   MetaNetX MNXR97838

301. Thymidylate 5'-phosphohydrolase (rxn01145_c0), EC 3.1.3.5
   H2O + dTMP → Phosphate + Thymidine  (cytosol)
   KEGG R01569; MetaNetX MNXR102035

302. rxn02989 (rxn02989_c0)
   2-Amino-3-carboxymuconate semialdehyde → H2O + Quinolinate  (cytosol)
   KEGG R04293; MetaNetX MNXR103396

303. 10-Formyltetrahydrofolate:5'-phosphoribosylglycinamide formyltransferase (rxn03004_c0), EC 2.1.2.2
   10-Formyltetrahydrofolate + GAR ⇌ H+ + Tetrahydrofolate + N-Formyl-GAR  (cytosol)
   KEGG R04325; MetaNetX MNXR99623

304. N-acetylneuraminate proton symport (rxn05487_c0)
   H+ [extracellular space] + Neu5Ac [extracellular space] ⇌ H+ [cytosol] + Neu5Ac [cytosol]
   MetaNetX MNXR95291

305. CDP-diacylglycerol synthetase (n-C14:1) (rxn08308_c0), EC 2.7.7.41
   CTP + 1,2-ditetradec-7-enoyl-sn-glycerol 3-phosphate → PPi + H+ + CDP-1,2-ditetradec-7-enoylglycerol  (cytosol)

306. 2-Fucosyllactose ABC transporter (rxn90003_c0)
   H2O [cytosol] + ATP [cytosol] + 2-Fucosyllactose-e0 [extracellular space] → Phosphate [cytosol] + H+ [cytosol] + ADP [cytosol] + 2-Fucosyllactose-c0 [cytosol]

307. N-acetylglucosaminidase, extracellular (rxn90027_c0), EC 3.2.1.49
   H2O + N-Acetyl-beta-D-glucosaminyl-1,6-(N-acetyl-beta-D-glucosaminyl-1,3)- N-acetyl-D-galactosaminyl-R → N-Acetyl-D-glucosamine + N-Acetyl-beta-D-glucosaminyl-1,3-N-acetyl-D-galactosaminyl-R  (extracellular space)

308. N-Acetyl-D-glucosamine transport via PEP:Pyr PTS (rxn05485_c0)
   Phosphoenolpyruvate [cytosol] + N-Acetyl-D-glucosamine [extracellular space] → Pyruvate [cytosol] + N-Acetyl-D-glucosamine 6-phosphate [cytosol]
   Genes: CP102267_1_2152

309. N-Acetyl-D-glucosamine 1-phosphate 1,6-phosphomutase (rxn01505_c0), EC 5.4.2.3
   N-Acetyl-D-glucosamine 6-phosphate ⇌ N-Acetyl-D-glucosamine1-phosphate  (cytosol)

310. UTP:N-acetyl-alpha-D-glucosamine-1-phosphate uridylyltransferase (rxn00293_c0), EC 2.7.7.23
   UTP + N-Acetyl-D-glucosamine1-phosphate ⇌ PPi + UDP-N-acetylglucosamine  (cytosol)

311. UDP-N-acetyl-D-glucosamine 2-epimerase (rxn00297_c0), EC 5.1.3.14
   UDP-N-acetylglucosamine ⇌ UDP-N-acetyl-D-mannosamine  (cytosol)
   MetaNetX MNXR105024

312. Transport of N-acetylglucosamine, extracellular (rxn12630_c0)
   H+ [extracellular space] + N-Acetyl-D-glucosamine [extracellular space] ⇌ H+ [cytosol] + N-Acetyl-D-glucosamine [cytosol]

313. ATP:N-acetyl-D-glucosamine 6-phosphotransferase (rxn00892_c0), EC 2.7.1.59
   ATP + N-Acetyl-D-glucosamine → H+ + ADP + N-Acetyl-D-glucosamine 6-phosphate  (cytosol)
   KEGG R01201; MetaNetX MNXR95249

314. L-Ascorbate:hydrogen-peroxide oxidoreductase (rxn00444_c0), EC 1.11.1.11
   H2O2 + L-Ascorbate → 2 H2O + Dehydroascorbate  (cytosol)
   MetaNetX MNXR106622

315. Sulfur:oxygen oxidoreductase (rxn00565_c0), EC 1.13.11.18
   H2O + O2 + S → H+ + Sulfite  (cytosol)

316. ATP:D-ribulose 5-phosphotransferase (rxn01114_c0), EC 2.7.1.16
   ATP + D-Ribulose → H+ + ADP + D-Ribulose5-phosphate  (cytosol)
   KEGG R01526; MetaNetX MNXR103432

317. Nicotinamide-D-ribonucleotide amidohydrolase (rxn01669_c0), EC 3.5.1.42
   H2O + Nicotinamide ribonucleotide → NH3 + Nicotinate ribonucleotide  (cytosol)
   KEGG R02322; MetaNetX MNXR101969

318. Nicotinate D-ribonucleotide phosphohydrolase (rxn02400_c0), EC 3.1.3.5
   H2O + Nicotinate ribonucleotide → Phosphate + Nicotinate D-ribonucleoside  (cytosol)
   KEGG R03346; MetaNetX MNXR102027

319. Glutaconyl-1-CoA carboxy-lyase (rxn02169_c0), EC 1.3.8.6
   Glutaconyl-1-CoA → CO2 + Crotonyl-CoA  (cytosol)
   KEGG R03028; MetaNetX MNXR107899

320. D-glucose transport in via proton symport (rxn05573_c0)
   D-Glucose [extracellular space] + H+ [extracellular space] → H+ [cytosol] + D-Glucose [cytosol]
   MetaNetX MNXR100238

321. PHEt6 (rxn05306_c0), EC 2.A.3.1.-
   H+ [extracellular space] + L-Phenylalanine [extracellular space] ⇌ H+ [cytosol] + L-Phenylalanine [cytosol]
   MetaNetX MNXR102635

322. 2'-Deoxyadenosine 5'-monophosphate phosphohydrolase (rxn01507_c0), EC 3.1.3.5
   H2O + dAMP → Phosphate + Deoxyadenosine  (cytosol)
   KEGG R02088; MetaNetX MNXR102036

323. 4-amino-4-deoxychorismate pyruvate-lyase (rxn03841_c0), EC 4.1.3.38
   ADC → H+ + Pyruvate + ABEE  (cytosol)
   KEGG R05553; MetaNetX MNXR95436

324. NAD transport, nuclear through pores (rxn13361_c0)
   NAD [extracellular space] ⇌ NAD [cytosol]
   MetaNetX MNXR101900

325. dUTP nucleotidohydrolase (rxn01519_c0), EC 3.6.1.23, 3.6.1.9
   H2O + dUTP → PPi + 2 H+ + dUMP  (cytosol)
   KEGG R02100; MetaNetX MNXR97822

326. 2'-Deoxyuridine 5'-monophosphate phosphohydrolase (rxn01521_c0), EC 3.1.3.5
   H2O + dUMP → Phosphate + Deoxyuridine  (cytosol)
   KEGG R02102; MetaNetX MNXR102028

327. TRANS-RXNAVI-26716.ce (rxn29736_c0)
   GTP [cytosol] + H+ [extracellular space] → H+ [cytosol] + GTP [extracellular space]

328. Heme transport via ABC system (rxn05148_c0)
   H2O [cytosol] + ATP [cytosol] + Heme [extracellular space] → Phosphate [cytosol] + H+ [cytosol] + ADP [cytosol] + Heme [cytosol]
   Genes: CP102267_1_2122 or CP102267_1_2123 or CP102267_1_2310 or CP102267_1_3014 or CP102267_1_824

329. heme-transporting ATPase (rxn09115_c0), EC 3.6.3.41
   H2O [cytosol] + ATP [cytosol] + Heme [cytosol] → Phosphate [cytosol] + H+ [cytosol] + ADP [cytosol] + Heme [extracellular space]
   Genes: CP102267_1_2122 or CP102267_1_2123 or CP102267_1_2310 or CP102267_1_3014 or CP102267_1_824

330. zinc transport via ABC system (rxn05150_c0), EC 3.A.1.15.-, 7.2.2.s
   H2O [cytosol] + ATP [cytosol] + Zn2+ [extracellular space] → Phosphate [cytosol] + H+ [cytosol] + ADP [cytosol] + Zn2+ [cytosol]
   Genes: CP102267_1_1418 or CP102267_1_1803 or CP102267_1_1806 or CP102267_1_2056 or CP102267_1_2502 or CP102267_1_3191 or CP102267_1_3193 or CP102267_1_662 or CP102267_1_866
   MetaNetX MNXR105281

331. Zn2+-exporting ATPase (rxn09388_c0), EC 3.6.3.5, 7.2.2.j
   H2O [cytosol] + ATP [cytosol] + Zn2+ [cytosol] → Phosphate [cytosol] + H+ [cytosol] + ADP [cytosol] + Zn2+ [extracellular space]
   Genes: CP102267_1_1418 or CP102267_1_1803 or CP102267_1_1806 or CP102267_1_2056 or CP102267_1_2502 or CP102267_1_3191 or CP102267_1_3193 or CP102267_1_662 or CP102267_1_866
   MetaNetX MNXR105277

332. ATP phosphohydrolase (polar-amino-acid-importing) (rxn05151_c0), EC 3.6.3.21
   H2O [cytosol] + ATP [cytosol] + L-Lysine [extracellular space] → Phosphate [cytosol] + H+ [cytosol] + ADP [cytosol] + L-Lysine [cytosol]
   Genes: CP102267_1_2815 or CP102267_1_3324 or CP102267_1_3608
   MetaNetX MNXR101265

333. L-lysine transport out via proton antiport reversible (rxn05305_c0)
   L-Lysine [cytosol] + H+ [extracellular space] → H+ [cytosol] + L-Lysine [extracellular space]
   Genes: CP102267_1_2178

334. Lysine transporter (rxn08854_c0)
   L-Lysine [extracellular space] + H+ [extracellular space] ⇌ H+ [cytosol] + L-Lysine [cytosol]
   Genes: CP102267_1_2178
   MetaNetX MNXR101266

335. ATP phosphohydrolase (polar-amino-acid-importing) (rxn05154_c0), EC 3.6.3.21, 3.A.1.3.-
   H2O [cytosol] + ATP [cytosol] + L-Arginine [extracellular space] → Phosphate [cytosol] + H+ [cytosol] + ADP [cytosol] + L-Arginine [cytosol]
   Genes: CP102267_1_2815 or CP102267_1_3324 or CP102267_1_3608
   MetaNetX MNXR95952

336. Arginine symporter (rxn05303_c0)
   L-Arginine [extracellular space] + H+ [extracellular space] ⇌ H+ [cytosol] + L-Arginine [cytosol]
   Genes: CP102267_1_3614

337. L-arginine transport out via proton antiport (cytoplasm to periplasm) (rxn08154_c0)
   L-Arginine [cytosol] + H+ [extracellular space] → H+ [cytosol] + L-Arginine [extracellular space]
   Genes: CP102267_1_3614

338. ATP phosphohydrolase (polar-amino-acid-importing) (rxn05155_c0), EC 3.6.3.21, 7.4.2.1
   H2O [cytosol] + ATP [cytosol] + L-Glutamine [extracellular space] → Phosphate [cytosol] + H+ [cytosol] + ADP [cytosol] + L-Glutamine [cytosol]
   Genes: CP102267_1_1177 or CP102267_1_2815 or CP102267_1_3324 or CP102267_1_3608
   MetaNetX MNXR100258

339. Na+ Glutamine symporter (rxn05216_c0)
   L-Glutamine [extracellular space] + Na+ [extracellular space] ⇌ L-Glutamine [cytosol] + Na+ [cytosol]
   Genes: CP102267_1_1084 or CP102267_1_2306

340. L-glutamine reversible transport via proton symport (rxn09678_c0)
   L-Glutamine [extracellular space] + H+ [extracellular space] ⇌ H+ [cytosol] + L-Glutamine [cytosol]
   Genes: CP102267_1_1084 or CP102267_1_2306

341. L-glutamine transport in via proton antiport (vacuolar) (rxn13301_c0)
   L-Glutamine [cytosol] + H+ [extracellular space] → H+ [cytosol] + L-Glutamine [extracellular space]
   Genes: CP102267_1_1084 or CP102267_1_2306

342. ornithine transport via ABC system (rxn05156_c0), EC 3.6.3.21
   H2O [cytosol] + ATP [cytosol] + Ornithine [extracellular space] → Phosphate [cytosol] + H+ [cytosol] + ADP [cytosol] + Ornithine [cytosol]
   Genes: CP102267_1_2815 or CP102267_1_3324 or CP102267_1_3608
   MetaNetX MNXR102222

343. Arginine permease (rxn05628_c0)
   Ornithine [extracellular space] + H+ [extracellular space] ⇌ H+ [cytosol] + Ornithine [cytosol]

344. ornithine mitochondrial transport via proton antiport (rxn09731_c0)
   Ornithine [cytosol] + H+ [extracellular space] → H+ [cytosol] + Ornithine [extracellular space]

345. L-ornithine carboxy-lyase (putrescine-forming) (rxn00470_c0), EC 4.1.1.17
   H+ + Ornithine → CO2 + Putrescine  (cytosol)
   KEGG R00670; MetaNetX MNXR102209

346. putrescine transport in via proton antiport, irreversible (rxn13392_c0)
   Putrescine [cytosol] + H+ [extracellular space] → H+ [cytosol] + Putrescine [extracellular space]

347. putrescine transport via ABC system (rxn05163_c0), EC 3.6.3.31
   H2O [cytosol] + ATP [cytosol] + Putrescine [extracellular space] → Phosphate [cytosol] + H+ [cytosol] + ADP [cytosol] + Putrescine [cytosol]
   Genes: CP102267_1_2250 or CP102267_1_2252 or CP102267_1_2253 or CP102267_1_3709
   MetaNetX MNXR103338

348. monosaccharide-transporting ATPase (rxn05160_c0), EC 3.6.3.17
   H2O [cytosol] + ATP [cytosol] + D-Ribose [extracellular space] → Phosphate [cytosol] + H+ [cytosol] + ADP [cytosol] + D-Ribose [cytosol]
   Genes: CP102267_1_1066 or CP102267_1_221 or CP102267_1_3153 or CP102267_1_3250 or CP102267_1_3574 or CP102267_1_840
   MetaNetX MNXR104034

349. D-ribose transport out via ABC system (rxn05644_c0), EC 3.A.1.2.-
   H2O [cytosol] + ATP [cytosol] + D-Ribose [cytosol] → Phosphate [cytosol] + H+ [cytosol] + ADP [cytosol] + D-Ribose [extracellular space]
   Genes: CP102267_1_1066 or CP102267_1_221 or CP102267_1_3153 or CP102267_1_3250 or CP102267_1_3574 or CP102267_1_840

350. Cobalt-ABC transport (rxn05166_c0)
   H2O [cytosol] + ATP [cytosol] + Co2+ [extracellular space] → Phosphate [cytosol] + H+ [cytosol] + ADP [cytosol] + Co2+ [cytosol]
   Genes: CP102267_1_1457 or CP102267_1_1803 or CP102267_1_1806 or CP102267_1_2056 or CP102267_1_2122 or CP102267_1_2310 or CP102267_1_2502 or CP102267_1_3014 or CP102267_1_3191 or CP102267_1_3193 or CP102267_1_3745 or CP102267_1_824

351. Cobalt (Co+2) ABC transporter (periplasm) (rxn08239_c0)
   H2O [cytosol] + ATP [cytosol] + Co2+ [cytosol] → Phosphate [cytosol] + H+ [cytosol] + ADP [cytosol] + Co2+ [extracellular space]
   Genes: CP102267_1_1457 or CP102267_1_1803 or CP102267_1_1806 or CP102267_1_2056 or CP102267_1_2122 or CP102267_1_2310 or CP102267_1_2502 or CP102267_1_3014 or CP102267_1_3191 or CP102267_1_3193 or CP102267_1_3745 or CP102267_1_824

352. cobalt (Co+2) transport out via proton antiport (periplasm) (rxn08240_c0)
   Co2+ [cytosol] + 2 H+ [extracellular space] ⇌ 2 H+ [cytosol] + Co2+ [extracellular space]

353. Cobaltochelatase (rxn04045_c0), EC 4.99.1.3
   Precorrin 2 + Co2+ → 3 H+ + Cobalt-precorrin 2  (cytosol)

354. Cobalt-precorrin-2 C(20)-methyltransferase (rxn04046_c0), EC 2.1.1.151
   S-Adenosyl-L-methionine + Cobalt-precorrin 2 → H+ + S-Adenosyl-homocysteine + Cobalt-precorrin 3  (cytosol)
   MetaNetX MNXR96832

355. nickel transport via ABC system (rxn05174_c0), EC 3.6.3.24, 7.2.2.i
   H2O [cytosol] + ATP [cytosol] + Ni2+ [extracellular space] → Phosphate [cytosol] + H+ [cytosol] + ADP [cytosol] + Ni2+ [cytosol]
   Genes: CP102267_1_1457 or CP102267_1_1806 or CP102267_1_2056 or CP102267_1_2122 or CP102267_1_2310 or CP102267_1_2502 or CP102267_1_2667 or CP102267_1_3014 or CP102267_1_3118 or CP102267_1_3191 or CP102267_1_3193 or CP102267_1_3745 or CP102267_1_82 or CP102267_1_824

356. Nickle (Ni+2) ABC transporter (periplasm) (rxn08989_c0)
   H2O [cytosol] + ATP [cytosol] + Ni2+ [cytosol] → Phosphate [cytosol] + H+ [cytosol] + ADP [cytosol] + Ni2+ [extracellular space]
   Genes: CP102267_1_1457 or CP102267_1_1806 or CP102267_1_2056 or CP102267_1_2122 or CP102267_1_2310 or CP102267_1_2502 or CP102267_1_2667 or CP102267_1_3014 or CP102267_1_3118 or CP102267_1_3191 or CP102267_1_3193 or CP102267_1_3745 or CP102267_1_82 or CP102267_1_824

357. nonpolar-amino-acid-transporting ATPase (rxn05219_c0), EC 3.6.3.22
   H2O [cytosol] + ATP [cytosol] + L-Methionine [extracellular space] → Phosphate [cytosol] + H+ [cytosol] + ADP [cytosol] + L-Methionine [cytosol]
   Genes: CP102267_1_2911 or CP102267_1_3271
   MetaNetX MNXR101489

358. L-methionine transport out via proton antiport (rxn05615_c0)
   L-Methionine [cytosol] + H+ [extracellular space] → H+ [cytosol] + L-Methionine [extracellular space]
   Genes: CP102267_1_3636
   MetaNetX MNXR101491

359. L-methionine reversible transport via proton symport (rxn09672_c0)
   H+ [extracellular space] + L-Methionine [extracellular space] ⇌ H+ [cytosol] + L-Methionine [cytosol]
   Genes: CP102267_1_3636

360. ATP phosphohydrolase (polar-amino-acid-importing) (rxn05237_c0), EC 3.6.3.21
   H2O [cytosol] + ATP [cytosol] + L-Cysteine [extracellular space] → Phosphate [cytosol] + H+ [cytosol] + ADP [cytosol] + L-Cysteine [cytosol]
   Genes: CP102267_1_1177 or CP102267_1_2815 or CP102267_1_3324 or CP102267_1_3608
   MetaNetX MNXR97025

361. L-cysteine export via ABC system (cytoplasm to periplasm) (rxn08280_c0)
   H2O [cytosol] + ATP [cytosol] + L-Cysteine [cytosol] → Phosphate [cytosol] + H+ [cytosol] + ADP [cytosol] + L-Cysteine [extracellular space]
   Genes: CP102267_1_1177 or CP102267_1_2815 or CP102267_1_3324 or CP102267_1_3608
   MetaNetX MNXR97026

362. L-cysteine reversible transport via proton symport (rxn09690_c0)
   H+ [extracellular space] + L-Cysteine [extracellular space] ⇌ H+ [cytosol] + L-Cysteine [cytosol]
   MetaNetX MNXR97027

363. L-asparagine transport in via proton symport (rxn05508_c0)
   H+ [extracellular space] + L-Asparagine [extracellular space] ⇌ H+ [cytosol] + L-Asparagine [cytosol]
   Genes: CP102267_1_1084 or CP102267_1_2306
   MetaNetX MNXR96066

364. L-asparagine transport in via proton antiport (vacuolar) (rxn13229_c0)
   L-Asparagine [cytosol] + H+ [extracellular space] → H+ [cytosol] + L-Asparagine [extracellular space]
   Genes: CP102267_1_1084 or CP102267_1_2306

365. L-asparagine transport via ABC system (periplasm) (rxn08160_c0), EC 3.6.3.21
   H2O [cytosol] + ATP [cytosol] + L-Asparagine [extracellular space] → Phosphate [cytosol] + H+ [cytosol] + ADP [cytosol] + L-Asparagine [cytosol]
   Genes: CP102267_1_1177 or CP102267_1_3324 or CP102267_1_3608

366. calcium efflux  via ABC system (rxn05513_c0), EC 3.6.3.-, 3.6.3.8, 7.2.2.h
   H2O [cytosol] + ATP [cytosol] + Ca2+ [cytosol] → Phosphate [cytosol] + H+ [cytosol] + ADP [cytosol] + Ca2+ [extracellular space]
   Genes: CP102267_1_1806 or CP102267_1_2502 or CP102267_1_2667 or CP102267_1_4073
   MetaNetX MNXR96435

367. calcium transport via ABC system (rxn10447_c0), EC 3.6.3.-
   H2O [cytosol] + ATP [cytosol] + Ca2+ [extracellular space] → Phosphate [cytosol] + H+ [cytosol] + ADP [cytosol] + Ca2+ [cytosol]
   Genes: CP102267_1_1806 or CP102267_1_2502 or CP102267_1_2667 or CP102267_1_4073
   MetaNetX MNXR96434

368. Cadmium-translocating P-type ATPase (rxn05516_c0), EC 3.6.3.3, 3.6.3.46, 3.A.3.-.-
   H2O [cytosol] + ATP [cytosol] + Cd2+ [cytosol] → Phosphate [cytosol] + H+ [cytosol] + ADP [cytosol] + Cd2+ [extracellular space]
   Genes: CP102267_1_1803 or CP102267_1_1806 or CP102267_1_2056 or CP102267_1_2502 or CP102267_1_2667 or CP102267_1_3191 or CP102267_1_3193 or CP102267_1_4073

369. cadmium transport in via ABC system (rxn10453_c0)
   H2O [cytosol] + ATP [cytosol] + Cd2+ [extracellular space] → Phosphate [cytosol] + H+ [cytosol] + ADP [cytosol] + Cd2+ [cytosol]
   Genes: CP102267_1_1803 or CP102267_1_1806 or CP102267_1_2056 or CP102267_1_2502 or CP102267_1_2667 or CP102267_1_3191 or CP102267_1_3193 or CP102267_1_4073

370. Copper-transporting ATPase (rxn05528_c0), EC 3.6.3.-, 3.6.3.4, 3.A.3.-.-
   H2O [cytosol] + ATP [cytosol] + Cu2+ [cytosol] → Phosphate [cytosol] + H+ [cytosol] + ADP [cytosol] + Cu2+ [extracellular space]
   Genes: CP102267_1_1803 or CP102267_1_1806 or CP102267_1_2056 or CP102267_1_2502 or CP102267_1_3193
   MetaNetX MNXR96950

371. Copper transport via ABC system (rxn10481_c0)
   H2O [cytosol] + ATP [cytosol] + Cu2+ [extracellular space] → Phosphate [cytosol] + H+ [cytosol] + ADP [cytosol] + Cu2+ [cytosol]
   Genes: CP102267_1_1803 or CP102267_1_1806 or CP102267_1_2056 or CP102267_1_2502 or CP102267_1_3193

372. formate transport in via proton symport (rxn05559_c0)
   H+ [extracellular space] + Formate [extracellular space] ⇌ H+ [cytosol] + Formate [cytosol]
   Genes: CP102267_1_471

373. formate transport out via proton antiport (rxn10860_c0)
   Formate [cytosol] + H+ [extracellular space] → H+ [cytosol] + Formate [extracellular space]
   Genes: CP102267_1_471

374. oxalate formate antiporter (rxn27362_c0)
   Formate [cytosol] + H+ [extracellular space] + Oxalate [extracellular space] ⇌ H+ [cytosol] + Oxalate [cytosol] + Formate [extracellular space]
   Genes: CP102267_1_471

375. nitrite transport in via proton symport, reversible (rxn05625_c0)
   H+ [extracellular space] + Nitrite [extracellular space] ⇌ H+ [cytosol] + Nitrite [cytosol]
   Genes: CP102267_1_4176

376. nitrite transport out via proton antiport (rxn05626_c0)
   H+ [extracellular space] + Nitrite [cytosol] → H+ [cytosol] + Nitrite [extracellular space]
   Genes: CP102267_1_4176
   MetaNetX MNXR101985